One subsystem of GCF_964062635.1_Pediococcus_ethanolidurans_CIRM-BIA2669_protein_gapfilled_noO2_appliedMedium (Shinzen31/models_gapfilled), a genome-scale metabolic model of an organism or community that the file does not name: 6 reactions and 6 genes.
The model file names no subsystems; reactions are grouped by the subsystem or pathway that their identifiers have in BiGG, VMH, KEGG or MetaCyc, so a group may be only a fragment of its pathway.

1. ATP:D-glucose 6-phosphotransferase, EC 2.7.1.1, 2.7.1.2
   D-Glucose + ATP -> D-glucose-6-phosphate + ADP + H+  (cytosol)
   Genes: WP_057806291.1

2. 1D-myo-Inositol 3-phosphate phosphohydrolase, EC 3.1.3.25
   Inositol 3-phosphate + H2O -> Phosphate + L-Inositol  (cytosol)
   Genes: WP_216754668.1

3. dTTP:alpha-D-glucose-1-phosphate thymidylyltransferase, EC 2.7.7.24
   Glucose-1-phosphate + TTP -> PPi + dTDPglucose  (cytosol)
   Genes: WP_317762910.1

4. dTDPglucose 4,6-hydro-lyase, EC 4.2.1.46
   dTDPglucose -> H2O + dTDP-4-oxo-6-deoxy-D-glucose  (cytosol)
   Genes: WP_216753345.1

5. dTDP-4-dehydro-6-deoxy-D-glucose 3,5-epimerase, EC 5.1.3.13
   dTDP-4-oxo-6-deoxy-D-glucose <-> dTDP-4-oxo-L-rhamnose  (cytosol)
   Genes: WP_367369426.1

6. dTDP-6-deoxy-L-mannose:NADP+ 4-oxidoreductase, EC 1.1.1.133
   dTDP-rhamnose + NADP <-> NADPH + H+ + dTDP-4-oxo-L-rhamnose  (cytosol)
   Genes: WP_367369425.1

Subsystem: Streptomycin biosynthesis